One subsystem of SRR9205571.asm1 (Gibbons-Lab/2021_microbiome_course_data), a genome-scale metabolic model of an organism or community that the file does not name: 6 reactions and 5 genes.
The model file names no subsystems; reactions are grouped by the subsystem or pathway that their identifiers have in BiGG, VMH, KEGG or MetaCyc, so a group may be only a fragment of its pathway.

- ATP + Coenzyme A + Propionate (n-C3:0) -> AMP + Propanoyl-CoA + Diphosphate in the cytosol. Acetyl-CoA synthase (propionate) (EC 6.2.1.17), encoded by k141_23_155. MetaNetX MNXR95222.
- Coenzyme A + Propionyladenylate <-> AMP + Propanoyl-CoA in the cytosol. PACPT_1, encoded by k141_23_155.
- ATP + Bicarbonate + Propanoyl-CoA -> ADP + H+ + (S)-Methylmalonyl-CoA + Phosphate in the cytosol. Propionyl-CoA carboxylase (EC 6.4.1.3), encoded by k141_43_26 or k141_53_25 or k141_87_70. Rhea 23720, 23721; KEGG R01859; MetaNetX MNXR103100.
- Flavin adenine dinucleotide oxidized + Propanoyl-CoA <-> Flavin adenine dinucleotide reduced + Propenoyl-CoA in the cytosol. PPNDH2, encoded by k141_34_166.
- ATP + Propionate (n-C3:0) <-> Propionyladenylate + Diphosphate in the cytosol. APAT_1, encoded by k141_23_155.
- Coenzyme A + (S)-Methylmalonate semialdehyde + Nicotinamide adenine dinucleotide -> CO2 + Nicotinamide adenine dinucleotide - reduced + Propanoyl-CoA in the cytosol. (S)-Methylmalonate semialdehyde:NAD+ oxidoreductase (CoA-propanoylating) (EC 1.2.1.27), encoded by k141_34_166. Rhea 31047, 31048; KEGG R00935; MetaNetX MNXR101666.

Subsystem: Propanoate metabolism